Methionine Metabolism in an organism or community that the file does not name
Subsystem of P3_A9 (Mvgnu/glyclact), a genome-scale metabolic model of an organism or community that the file does not name. It holds 24 reactions and 20 genes.
The model file names no subsystems; reactions are grouped by the subsystem or pathway that their identifiers have in BiGG, VMH, KEGG or MetaCyc, so a group may be only a fragment of its pathway.

1. 1 2 dihydroxy 3 keto 5 methylthiopentene dioxygenase  2 keto 4 methylthiobutyrate (DKMD2K)
   1 2 dihydroxy 3 keto 5 methylthiopentene + O2 => 2-keto-4-methylthiobutyrate + Formate  (cytosol)
   Genes: IEIDKBMP_02620

2. Homoserine O trans acetylase (HSERTA), EC 2.3.1.31
   Acetyl-CoA + L-Homoserine => O Acetyl L homoserine + CoA  (cytosol)
   Genes: IEIDKBMP_01318 or IEIDKBMP_05021

3. O acetylhomoserine  thiol  lyase (AHSERL2), EC 2.5.1.49
   O Acetyl L homoserine + Hydrogen sulfide => Acetate + H+ + L-Homocysteine  (cytosol)
   Genes: IEIDKBMP_02085 or IEIDKBMP_05021

4. Metb1 (rev) (METB1), EC 2.5.1.48
   O Acetyl L homoserine + L-Cysteine <=> Acetate + L-Cystathionine + H+  (cytosol)
   Genes: IEIDKBMP_02085

5. Cystathionine g lyase (CYSTGL), EC 4.4.1.1
   L-Cystathionine + H2O => 2-Oxobutanoate + L-Cysteine + Ammonium  (cytosol)
   Genes: IEIDKBMP_02085 or IEIDKBMP_02086

6. O-succinylhomoserine lyase (L-cysteine) (SHSL1), EC 2.5.1.48
   L-Cysteine + O-Succinyl-L-homoserine => L-Cystathionine + H+ + Succinate  (cytosol)
   Genes: IEIDKBMP_02085

7. Cystathionine b-lyase (CYSTL), EC 4.4.1.8
   L-Cystathionine + H2O => L-Homocysteine + Ammonium + Pyruvate  (cytosol)
   Genes: IEIDKBMP_02085 or IEIDKBMP_02086 or IEIDKBMP_04170

8. Adenosylhomocysteinase (AHCi), EC 3.3.1.1
   S-Adenosyl-L-homocysteine + H2O <=> Adenosine + L-Homocysteine  (cytosol)
   Genes: IEIDKBMP_03843 or IEIDKBMP_05341

9. Cystathionine beta synthase (CYSTS), EC 4.2.1.22
   L-Homocysteine + L-Serine => L-Cystathionine + H2O  (cytosol)
   Genes: IEIDKBMP_03348

10. Homocysteine S-methyltransferase (HCYSMT), EC 2.1.1.10
   S-Adenosyl-L-methionine + L-Homocysteine => S-Adenosyl-L-homocysteine + H+ + L-Methionine  (cytosol)
   Genes: IEIDKBMP_05339

11. S-adenosylhomocysteine nucleosidase (AHCYSNS), EC 3.2.2.9
   S-Adenosyl-L-homocysteine + H2O => Adenine + S-Ribosyl-L-homocysteine  (cytosol)
   Genes: IEIDKBMP_03843

12. Cytosine 5 methyltransferase (CYTOM), EC 2.1.1.37
   S-Adenosyl-L-methionine + Cytosine <=> 5-Methylcytosine + S-Adenosyl-L-homocysteine + H+  (cytosol)

13. Methionine adenosyltransferase (METAT), EC 2.5.1.6
   ATP + H2O + L-Methionine => S-Adenosyl-L-methionine + Phosphate + Diphosphate  (cytosol)
   Genes: IEIDKBMP_06054

14. Methionine g lyase (METGL), EC 4.4.1.11
   H2O + L-Methionine => 2-Oxobutanoate + Methanethiol + Ammonium  (cytosol)
   Genes: IEIDKBMP_02085 or IEIDKBMP_02634

15. Methionine oxidation (spontaneous) (METOX1s)
   Hydrogen peroxide + L-Methionine => H2O + L-Methionine Sulfoxide  (cytosol)
   Genes: none (spontaneous)

16. L-methionine-S-oxide reductase (METSOXR1), EC 1.8.4.13, 1.8.4.14
   L-Methionine Sulfoxide + Reduced thioredoxin => H2O + L-Methionine + Oxidized thioredoxin  (cytosol)
   Genes: IEIDKBMP_00091 or IEIDKBMP_02528 or IEIDKBMP_03183 or IEIDKBMP_05807 or (IEIDKBMP_00091 and IEIDKBMP_05807) or (IEIDKBMP_02528 and IEIDKBMP_05807)

17. Methionine oxidation 2 (spontaneous) (METOX2s)
   Hydrogen peroxide + L-Methionine => H2O + L-methionine-R-sulfoxide  (cytosol)
   Genes: none (spontaneous)

18. L-methionine-R-sulfoxide reductase (METSOXR2), EC 1.8.4.14
   L-methionine-R-sulfoxide + Reduced thioredoxin => H2O + L-Methionine + Oxidized thioredoxin  (cytosol)
   Genes: IEIDKBMP_00091 or IEIDKBMP_02528 or IEIDKBMP_05807 or (IEIDKBMP_00091 and IEIDKBMP_05807) or (IEIDKBMP_02528 and IEIDKBMP_05807)

19. Methionine synthase (METS), EC 2.1.1.13
   5-Methyltetrahydrofolate + L-Homocysteine => H+ + L-Methionine + 5,6,7,8-Tetrahydrofolate  (cytosol)
   Genes: IEIDKBMP_00987 or IEIDKBMP_02619 or IEIDKBMP_03384

20. 5 methyltetrahydropteroyltriglutamate homocysteine S methyltransferase (MHPGLUT), EC 2.1.1.14
   L-Homocysteine + 5 Methyltetrahydropteroyltri L glutamate C25H36N8O12 => Tetrahydropteroyltri L glutamate C24H34N8O12 + L-Methionine  (cytosol)
   Genes: IEIDKBMP_03384

21. O succinylhomoserine lyase  H2S (SHSL2), EC 2.5.1.-, 2.5.1.48
   Hydrogen sulfide + O-Succinyl-L-homoserine <=> L-Homocysteine + Succinate + H+  (cytosol)
   Genes: IEIDKBMP_02085

22. O-succinylhomoserine lyase (H2S) (SHSL2r), EC 2.5.1.-, 2.5.1.48
   Hydrogen sulfide + O-Succinyl-L-homoserine <=> H+ + L-Homocysteine + Succinate  (cytosol)
   Genes: IEIDKBMP_02085 or IEIDKBMP_05021

23. Homoserine O-succinyltransferase (HSST), EC 2.3.1.46
   L-Homoserine + Succinyl-CoA => CoA + O-Succinyl-L-homoserine  (cytosol)
   Genes: IEIDKBMP_02084

24. O succinylhomoserine lyase  elimination   reversible (SHSL4r), EC 2.5.1.48, 4.2.99.9
   H2O + O-Succinyl-L-homoserine => 2-Oxobutanoate + H+ + Ammonium + Succinate  (cytosol)
   Genes: IEIDKBMP_02085

Genes: IEIDKBMP_03843, IEIDKBMP_05341, IEIDKBMP_02085, IEIDKBMP_05021, IEIDKBMP_02086, IEIDKBMP_04170, IEIDKBMP_03348, IEIDKBMP_02620, IEIDKBMP_05339, IEIDKBMP_01318, IEIDKBMP_02084, IEIDKBMP_06054, IEIDKBMP_02634, IEIDKBMP_00987, IEIDKBMP_02619, IEIDKBMP_03384, IEIDKBMP_00091, IEIDKBMP_02528, IEIDKBMP_03183, IEIDKBMP_05807